One subsystem of reduced_model_S16 (LewisLabUCSD/iCHO3K), a genome-scale metabolic model of an organism or community that the file does not name: 44 reactions and 13 genes.

1. chondroitin sulfate A proteoglycan protease, lysosome (endosome)
   h2o + chondroitin sulfate a (galnac4s-glca) proteoglycan -> protein-linked serine residue (glycosaminoglycan attachment site) + chondroitin sulfate a (galnac4s-glca), free chain  (lysosome)
   Genes: Hyal1

2. Beta-N-Acetylhexosaminidase A, Lysosomal
   2 h2o + chondroitin sulfate a (galnac4s-glca), free chain -> proton + sulfate + n-acetyl-d-galactosamine + chondroitin sulfate a (galnac4s-glca), degradation product 2  (lysosome)
   Genes: Hexa or (Hexa and LOC100756663 and LOC100756951 and LOC100766960)

3. beta-glucuronidase, lysosomal
   h2o + chondroitin sulfate a (galnac4s-glca), degradation product 2 -> d-glucuronate + chondroitin sulfate a (galnac4s-glca), degradation product 3  (lysosome)
   Genes: Gusb

4. N-acetylgalactosamine-4-sulfatase, lysosomal
   h2o + chondroitin sulfate a (galnac4s-glca), degradation product 3 <-> proton + sulfate + chondroitin sulfate a (galnac4s-glca), degradation product 4  (lysosome)
   Genes: Arsb

5. beta-N-acetylhexosaminidase, lysosomal
   h2o + chondroitin sulfate a (galnac4s-glca), degradation product 4 -> n-acetyl-d-galactosamine + chondroitin sulfate a (galnac4s-glca), degradation product 5  (lysosome)
   Genes: Hexa or (Hexa and LOC100756663 and LOC100756951 and LOC100766960)

6. degradation of proteoglycan linkage region, lysosomal
   4 h2o + chondroitin sulfate a (galnac4s-glca), degradation product 5 -> proton + 2 d-galactose + d-glucuronate + sulfate + aldehydo-d-xylose  (lysosome)

7. N-acetylgalactosamine-4-sulfatase, lysosomal
   h2o + chondroitin sulfate a (galnac4s-glca), free chain <-> proton + sulfate + chondroitin sulfate a (galnac4s-glca), degradation product 1  (lysosome)
   Genes: Arsb

8. beta-N-acetylhexosaminidase, lysosomal
   h2o + chondroitin sulfate a (galnac4s-glca), degradation product 1 -> n-acetyl-d-galactosamine + chondroitin sulfate a (galnac4s-glca), degradation product 2  (lysosome)
   Genes: Hexa or (Hexa and LOC100756663 and LOC100756951 and LOC100766960)

9. N-acetylgalactosamine-4-sulfatase, lysosomal
   h2o + chondroitin sulfate b / dermatan sulfate (idoa2s-galnac4s), free chain <-> proton + sulfate + chondroitin sulfate b / dermatan sulfate (idoa2s-galnac4s), degradation product 1  (lysosome)
   Genes: Arsb

10. beta-N-acetylhexosaminidase, lysosomal
   h2o + chondroitin sulfate b / dermatan sulfate (idoa2s-galnac4s), degradation product 1 -> n-acetyl-d-galactosamine + chondroitin sulfate b / dermatan sulfate (idoa2s-galnac4s), degradation product 2  (lysosome)
   Genes: Hexa or (Hexa and LOC100756663 and LOC100756951 and LOC100766960)

11. iduronate-2-sulfatase, lysosomal
   h2o + chondroitin sulfate b / dermatan sulfate (idoa2s-galnac4s), degradation product 2 -> proton + sulfate + chondroitin sulfate b / dermatan sulfate (idoa2s-galnac4s), degradation product 3  (lysosome)
   Genes: Ids

12. alpha-L-iduronidase, lysosomal
   h2o + chondroitin sulfate b / dermatan sulfate (idoa2s-galnac4s), degradation product 3 -> l-iduronate + chondroitin sulfate a (galnac4s-glca), degradation product 3  (lysosome)
   Genes: Idua

13. N-acetylgalactosamine-4-sulfatase, lysosomal
   h2o + chondroitin sulfate e (galnac4,6dis-glca), free chain <-> proton + sulfate + chondroitin sulfate e (galnac4,6dis-glca), degradation product 1  (lysosome)
   Genes: Arsb

14. N-acetylgalactosamine-6-sulfatase, lysosomal
   h2o + chondroitin sulfate e (galnac4,6dis-glca), degradation product 1 <-> proton + sulfate + chondroitin sulfate e (galnac4,6dis-glca), degradation product 2  (lysosome)
   Genes: Ctsa and Glb1 and Galns and Neu1

15. beta-N-acetylhexosaminidase, lysosomal
   h2o + chondroitin sulfate e (galnac4,6dis-glca), degradation product 2 -> n-acetyl-d-galactosamine + chondroitin sulfate e (galnac4,6dis-glca), degradation product 3  (lysosome)
   Genes: Hexa or (Hexa and LOC100756663 and LOC100756951 and LOC100766960)

16. beta-glucuronidase, lysosomal
   h2o + chondroitin sulfate e (galnac4,6dis-glca), degradation product 3 -> d-glucuronate + chondroitin sulfate e (galnac4,6dis-glca), degradation product 4  (lysosome)
   Genes: Gusb

17. Beta-N-Acetylhexosaminidase A, Lysosomal
   3 h2o + chondroitin sulfate e (galnac4,6dis-glca), degradation product 4 -> 2 proton + 2 sulfate + n-acetyl-d-galactosamine + chondroitin sulfate e (galnac4,6dis-glca), degradation product 7  (lysosome)
   Genes: Hexa or (Hexa and LOC100756663 and LOC100756951 and LOC100766960)

18. degradation of proteoglycan linkage region, lysosomal
   5 h2o + chondroitin sulfate e (galnac4,6dis-glca), degradation product 7 -> 2 proton + 2 d-galactose + d-glucuronate + 2 sulfate + aldehydo-d-xylose  (lysosome)

19. N-acetylgalactosamine-4-sulfatase, lysosomal
   h2o + chondroitin sulfate e (galnac4,6dis-glca), degradation product 4 <-> proton + sulfate + chondroitin sulfate e (galnac4,6dis-glca), degradation product 5  (lysosome)
   Genes: Arsb

20. N-acetylgalactosamine-6-sulfatase, lysosomal
   h2o + chondroitin sulfate e (galnac4,6dis-glca), degradation product 5 <-> proton + sulfate + chondroitin sulfate e (galnac4,6dis-glca), degradation product 6  (lysosome)
   Genes: Ctsa and Glb1 and Galns and Neu1

21. beta-N-acetylhexosaminidase, lysosomal
   h2o + chondroitin sulfate e (galnac4,6dis-glca), degradation product 6 -> n-acetyl-d-galactosamine + chondroitin sulfate e (galnac4,6dis-glca), degradation product 7  (lysosome)
   Genes: Hexa or (Hexa and LOC100756663 and LOC100756951 and LOC100766960)

22. N-acetylgalactosamine-6-sulfatase, lysosomal
   h2o + chondroitin sulfate c (galnac6s-glca), free chain <-> proton + sulfate + chondroitin sulfate c (galnac6s-glca), degradation product 1  (lysosome)
   Genes: Ctsa and Glb1 and Galns and Neu1

23. beta-N-acetylhexosaminidase, lysosomal
   h2o + chondroitin sulfate c (galnac6s-glca), degradation product 1 -> n-acetyl-d-galactosamine + chondroitin sulfate c (galnac6s-glca), degradation product 2  (lysosome)
   Genes: Hexa or (Hexa and LOC100756663 and LOC100756951 and LOC100766960)

24. beta-glucuronidase, lysosomal
   h2o + chondroitin sulfate c (galnac6s-glca), degradation product 2 -> d-glucuronate + chondroitin sulfate c (galnac6s-glca), degradation product 3  (lysosome)
   Genes: Gusb

25. Beta-N-Acetylhexosaminidase A, Lysosomal
   2 h2o + chondroitin sulfate c (galnac6s-glca), degradation product 3 -> proton + sulfate + n-acetyl-d-galactosamine + chondroitin sulfate c (galnac6s-glca), degradation product 5  (lysosome)
   Genes: Hexa or (Hexa and LOC100756663 and LOC100756951 and LOC100766960)

26. degradation of proteoglycan linkage region, lysosomal
   4 h2o + chondroitin sulfate c (galnac6s-glca), degradation product 5 -> proton + 2 d-galactose + d-glucuronate + sulfate + aldehydo-d-xylose  (lysosome)

27. N-acetylgalactosamine-6-sulfatase, lysosomal
   h2o + chondroitin sulfate c (galnac6s-glca), degradation product 3 <-> proton + sulfate + chondroitin sulfate c (galnac6s-glca), degradation product 4  (lysosome)
   Genes: Ctsa and Glb1 and Galns and Neu1

28. beta-N-acetylhexosaminidase, lysosomal
   h2o + chondroitin sulfate c (galnac6s-glca), degradation product 4 -> n-acetyl-d-galactosamine + chondroitin sulfate c (galnac6s-glca), degradation product 5  (lysosome)
   Genes: Hexa or (Hexa and LOC100756663 and LOC100756951 and LOC100766960)

29. N-acetylgalactosamine-6-sulfatase, lysosomal
   h2o + chondroitin sulfate d (glcnac6s-glca2s), free chain <-> proton + sulfate + chondroitin sulfate d (glcnac6s-glca2s), degradation product 1  (lysosome)
   Genes: Ctsa and Glb1 and Galns and Neu1

30. beta-N-acetylhexosaminidase, lysosomal
   h2o + chondroitin sulfate d (glcnac6s-glca2s), degradation product 1 -> n-acetyl-d-galactosamine + chondroitin sulfate d (glcnac6s-glca2s), degradation product 2  (lysosome)
   Genes: Hexa or (Hexa and LOC100756663 and LOC100756951 and LOC100766960)

31. glucuronate-2-sulfatase, lysosomal
   h2o + chondroitin sulfate d (glcnac6s-glca2s), degradation product 2 -> proton + sulfate + chondroitin sulfate d (glcnac6s-glca2s), degradation product 3  (lysosome)

32. beta-glucuronidase, lysosomal
   h2o + chondroitin sulfate d (glcnac6s-glca2s), degradation product 3 -> d-glucuronate + chondroitin sulfate d (glcnac6s-glca2s), degradation product 4  (lysosome)
   Genes: Gusb

33. Beta-N-Acetylhexosaminidase A, Lysosomal
   2 h2o + chondroitin sulfate d (glcnac6s-glca2s), degradation product 4 -> proton + sulfate + n-acetyl-d-galactosamine + chondroitin sulfate d (glcnac6s-glca2s), degradation product 6  (lysosome)
   Genes: Hexa or (Hexa and LOC100756663 and LOC100756951 and LOC100766960)

34. glucuronate-2-sulfatase, lysosomal
   h2o + chondroitin sulfate d (glcnac6s-glca2s), degradation product 6 -> proton + sulfate + chondroitin sulfate c (galnac6s-glca), degradation product 5  (lysosome)

35. N-acetylgalactosamine-6-sulfatase, lysosomal
   h2o + chondroitin sulfate d (glcnac6s-glca2s), degradation product 4 <-> proton + sulfate + chondroitin sulfate d (glcnac6s-glca2s), degradation product 5  (lysosome)
   Genes: Ctsa and Glb1 and Galns and Neu1

36. beta-N-acetylhexosaminidase, lysosomal
   h2o + chondroitin sulfate d (glcnac6s-glca2s), degradation product 5 -> n-acetyl-d-galactosamine + chondroitin sulfate d (glcnac6s-glca2s), degradation product 6  (lysosome)
   Genes: Hexa or (Hexa and LOC100756663 and LOC100756951 and LOC100766960)

37. chondroitin sulfate B proteoglycan protease, lysosome (endosome)
   h2o + chondroitin sulfate b / dermatan sulfate (idoa2s-galnac4s) proteoglycan -> protein-linked serine residue (glycosaminoglycan attachment site) + chondroitin sulfate b / dermatan sulfate (idoa2s-galnac4s), free chain  (lysosome)
   Genes: Hyal1

38. Beta-N-Acetylhexosaminidase A, Lysosomal
   2 h2o + chondroitin sulfate b / dermatan sulfate (idoa2s-galnac4s), free chain -> proton + sulfate + n-acetyl-d-galactosamine + chondroitin sulfate b / dermatan sulfate (idoa2s-galnac4s), degradation product 2  (lysosome)
   Genes: Hexa or (Hexa and LOC100756663 and LOC100756951 and LOC100766960)

39. chondroitin sulfate C proteoglycan protease, lysosome (endosome)
   h2o + chondroitin sulfate c (galnac6s-glca) proteoglycan -> protein-linked serine residue (glycosaminoglycan attachment site) + chondroitin sulfate c (galnac6s-glca), free chain  (lysosome)
   Genes: Hyal1

40. Beta-N-Acetylhexosaminidase A, Lysosomal
   2 h2o + chondroitin sulfate c (galnac6s-glca), free chain -> proton + sulfate + n-acetyl-d-galactosamine + chondroitin sulfate c (galnac6s-glca), degradation product 2  (lysosome)
   Genes: Hexa or (Hexa and LOC100756663 and LOC100756951 and LOC100766960)

41. chondroitin sulfate D proteoglycan protease, lysosome (endosome)
   h2o + chondroitin sulfate d (glcnac6s-glca2s) proteoglycan -> protein-linked serine residue (glycosaminoglycan attachment site) + chondroitin sulfate d (glcnac6s-glca2s), free chain  (lysosome)
   Genes: Hyal1

42. Beta-N-Acetylhexosaminidase A, Lysosomal
   2 h2o + chondroitin sulfate d (glcnac6s-glca2s), free chain -> proton + sulfate + n-acetyl-d-galactosamine + chondroitin sulfate d (glcnac6s-glca2s), degradation product 2  (lysosome)
   Genes: Hexa or (Hexa and LOC100756663 and LOC100756951 and LOC100766960)

43. chondroitin sulfate E proteoglycan protease, lysosome (endosome)
   h2o + chondroitin sulfate e (galnac4,6dis-glca) proteoglycan -> protein-linked serine residue (glycosaminoglycan attachment site) + chondroitin sulfate e (galnac4,6dis-glca), free chain  (lysosome)
   Genes: Hyal1

44. Beta-N-Acetylhexosaminidase A, Lysosomal
   3 h2o + chondroitin sulfate e (galnac4,6dis-glca), free chain -> 2 proton + 2 sulfate + n-acetyl-d-galactosamine + chondroitin sulfate e (galnac4,6dis-glca), degradation product 3  (lysosome)
   Genes: Hexa or (Hexa and LOC100756663 and LOC100756951 and LOC100766960)

Genes: Hyal1, Gusb, Idua, Hexa, LOC100756663, LOC100756951, LOC100766960, Ids, Arsb, Ctsa, Glb1, Galns, Neu1

Subsystem: CHONDROITIN SULFATE DEGRADATION